Biosynthesis of amino acids - Panthera uncia (snow leopard)
KEGG pathway puc01230
Organism: Panthera uncia (snow leopard) (Eukaryotes > Animals > Mammals > Carnivora)
Derived from the reference map by orthology, which does not show that the pathway is active here.
Class: Pathway map

This map presents a modular architecture of the biosynthesis pathways of twenty amino acids, which may be viewed as consisting of the core part and its extensions. The core part is the KEGG module for conversion of three-carbon compounds from glyceraldehyde-3P to pyruvate, together with the pathways around serine and glycine. This KEGG module is the most conserved one in the KEGG MODULE database and is found in almost all the completely sequenced genomes. The extensions are the pathways containing the reaction modules RM001, RM033, RM032, and RM002 for biosynthesis of branched-chain amino acids (left) and basic amino acids (bottom), and the pathways for biosynthesis of histidine and aromatic amino acids (top right). It is interesting to note that the so-called essential amino acids that cannot be synthesized in human and other organisms generally appear in these extensions. Furthermore, the bottom extension of basic amino acids appears to be most divergent containing multiple pathways for lysine biosynthesis and multiple gene sets for arginine biosynthesis.

Glycolysis, core module involving three-carbon compounds (module M00002, complete in this genome):
(1) Glycerone phosphate <=> D-Glyceraldehyde 3-phosphate. D-Glyceraldehyde 3-phosphate <=> Glycerone phosphate (R01015, EC 5.3.1.1). Catalysed by triosephosphate isomerase (TIM): 125917983, 125917993.
(2) D-Glyceraldehyde 3-phosphate <=> 3-Phospho-D-glyceroyl phosphate. D-Glyceraldehyde 3-phosphate + Orthophosphate + NAD+ <=> 3-Phospho-D-glyceroyl phosphate + NADH + H+ (R01061, EC 1.2.1.12). Catalysed by glyceraldehyde 3-phosphate dehydrogenase (phosphorylating): 125911692, GAPDH (125918770), 125919184, 125931362.
(3) 3-Phospho-D-glyceroyl phosphate <=> 3-Phospho-D-glycerate. ATP + 3-Phospho-D-glycerate <=> ADP + 3-Phospho-D-glyceroyl phosphate (R01512, EC 2.7.2.3). Catalysed by phosphoglycerate kinase: PGK1 (125931782), PGK2 (125938545).
(4) 3-Phospho-D-glycerate <=> 2-Phospho-D-glycerate. 2-Phospho-D-glycerate <=> 3-Phospho-D-glycerate (R01518, EC 5.4.2.11). Catalysed by 2,3-bisphosphoglycerate-dependent phosphoglycerate mutase: PGAM2 (125929728), PGAM1 (125932837).
(5) 2-Phospho-D-glycerate <=> Phosphoenolpyruvate. 2-Phospho-D-glycerate <=> Phosphoenolpyruvate + H2O (R00658, EC 4.2.1.11). Catalysed by enolase 1/2/3: ENO1 (125913609), 125918211, 125918217, ENO3 (125927101); enolase 4: ENO4 (125933444).
(6) Phosphoenolpyruvate => Pyruvate. ATP + Pyruvate <=> ADP + Phosphoenolpyruvate (R00200, EC 2.7.1.40). Catalysed by pyruvate kinase: PKM (125908932); pyruvate kinase isozymes R/L: PKLR (125925711).

Urea cycle (module M00029, complete in this genome):
(1) Ammonia => Carbamoyl phosphate. 2 ATP + Ammonia + CO2 + H2O <=> 2 ADP + Orthophosphate + Carbamoyl phosphate (R00149, EC 6.3.4.16). Catalysed by carbamoyl-phosphate synthase (ammonia): CPS1 (125911234).
(2) Carbamoyl phosphate + L-Ornithine => L-Citrulline. Carbamoyl phosphate + L-Ornithine <=> Orthophosphate + L-Citrulline (R01398, EC 2.1.3.3). Catalysed by ornithine carbamoyltransferase: OTC (125931614).
(3) L-Citrulline + L-Aspartate => N-(L-Arginino)succinate. ATP + L-Citrulline + L-Aspartate <=> AMP + Diphosphate + N-(L-Arginino)succinate (R01954, EC 6.3.4.5). Catalysed by argininosuccinate synthase: ASS1 (125922611).
(4) N-(L-Arginino)succinate => L-Arginine + Fumarate. N-(L-Arginino)succinate <=> Fumarate + L-Arginine (R01086, EC 4.3.2.1). Catalysed by argininosuccinate lyase: ASL (125928160).
(5) L-Arginine => L-Ornithine + Urea. L-Arginine + H2O <=> L-Ornithine + Urea (R00551, EC 3.5.3.1). Catalysed by arginase: ARG2 (125909422), ARG1 (125938914).

Pentose phosphate pathway, non-oxidative phase, fructose-6P => ribose-5P (module M00007, complete in this genome):
(1) D-Fructose 6-phosphate + D-Glyceraldehyde 3-phosphate <=> D-Erythrose 4-phosphate + D-Xylulose 5-phosphate (R01067, EC 2.2.1.1). Catalysed by transketolase: TKTL2 (125923172), TKT (125929473), TKTL1 (125932083).
(2) D-Erythrose 4-phosphate + D-Fructose 6-phosphate <=> Sedoheptulose 7-phosphate + D-Glyceraldehyde 3-phosphate. Sedoheptulose 7-phosphate + D-Glyceraldehyde 3-phosphate <=> D-Erythrose 4-phosphate + D-Fructose 6-phosphate (R08575, EC 2.2.1.2). Catalysed by transaldolase: TALDO1 (125937763).
(3) Sedoheptulose 7-phosphate + D-Glyceraldehyde 3-phosphate <=> D-Ribose 5-phosphate + D-Xylulose 5-phosphate (R01641, EC 2.2.1.1). Catalysed by transketolase: TKTL2, TKT, TKTL1.
(4) D-Xylulose 5-phosphate <=> D-Ribulose 5-phosphate. D-Ribulose 5-phosphate <=> D-Xylulose 5-phosphate (R01529, EC 5.1.3.1). Catalysed by ribulose-phosphate 3-epimerase: RPE (125911241).
(5) D-Ribulose 5-phosphate <=> D-Ribose 5-phosphate. D-Ribose 5-phosphate <=> D-Ribulose 5-phosphate (R01056, EC 5.3.1.6). Catalysed by ribose 5-phosphate isomerase A: RPIA (125937421).

Citrate cycle, first carbon oxidation, oxaloacetate => 2-oxoglutarate (module M00010, complete in this genome):
(1) Oxaloacetate + Acetyl-CoA => Citrate. Citrate + CoA <=> Acetyl-CoA + H2O + Oxaloacetate (R00351, EC 2.3.3.1). Catalysed by citrate synthase: CS (125920253).
(2) Citrate => Isocitrate. Citrate <=> cis-Aconitate + H2O (R01325, EC 4.2.1.3). Catalysed by aconitate hydratase: ACO1 (125918664), ACO2 (125919641). Then: Isocitrate <=> cis-Aconitate + H2O (R01900, EC 4.2.1.3). Catalysed by aconitate hydratase: ACO1, ACO2. Alternatively: Citrate <=> Isocitrate (R01324, EC 4.2.1.3). Catalysed by aconitate hydratase: ACO1, ACO2.
(3) Isocitrate => 2-Oxoglutarate. Isocitrate + NADP+ <=> Oxalosuccinate + NADPH + H+ (R01899, EC 1.1.1.42). Catalysed by isocitrate dehydrogenase: IDH2 (125910790), IDH1 (125911254). Then: Oxalosuccinate <=> 2-Oxoglutarate + CO2 (R00268, EC 1.1.1.42). Catalysed by isocitrate dehydrogenase: IDH2, IDH1. Alternatively: Isocitrate + NADP+ <=> 2-Oxoglutarate + CO2 + NADPH + H+ (R00267, EC 1.1.1.42). Catalysed by isocitrate dehydrogenase: IDH2, IDH1. Alternatively: Isocitrate + NAD+ <=> 2-Oxoglutarate + CO2 + NADH + H+ (R00709, EC 1.1.1.41). Catalysed by isocitrate dehydrogenase (NAD+): IDH3A (125910851), 125917084, 125917092, 125935556, IDH3B (125936763).

Serine biosynthesis, glycerate-3P => serine (module M00020, complete in this genome):
(1) 3-Phospho-D-glycerate <=> 3-Phosphonooxypyruvate. 3-Phospho-D-glycerate + NAD+ <=> 3-Phosphonooxypyruvate + NADH + H+ (R01513, EC 1.1.1.95). Catalysed by D-3-phosphoglycerate dehydrogenase / 2-oxoglutarate reductase: PHGDH (125912193).
(2) 3-Phosphonooxypyruvate <=> O-Phospho-L-serine. O-Phospho-L-serine + 2-Oxoglutarate <=> 3-Phosphonooxypyruvate + L-Glutamate (R04173, EC 2.6.1.52). Catalysed by phosphoserine aminotransferase: PSAT1 (125925179).
(3) O-Phospho-L-serine => L-Serine. O-Phospho-L-serine + H2O <=> L-Serine + Orthophosphate (R00582, EC 3.1.3.3). Catalysed by phosphoserine phosphatase: PSPH (125928143).

Proline biosynthesis, glutamate => proline (module M00015, complete in this genome):
(1) L-Glutamate => L-Glutamyl 5-phosphate. ATP + L-Glutamate <=> ADP + L-Glutamyl 5-phosphate (R00239, EC 2.7.2.11). Catalysed by delta-1-pyrroline-5-carboxylate synthetase: ALDH18A1 (125932827).
(2) L-Glutamyl 5-phosphate => L-Glutamate 5-semialdehyde. L-Glutamate 5-semialdehyde + Orthophosphate + NADP+ <=> L-Glutamyl 5-phosphate + NADPH + H+ (R03313, EC 1.2.1.41). Catalysed by delta-1-pyrroline-5-carboxylate synthetase: ALDH18A1.
(3) L-Glutamate 5-semialdehyde => (S)-1-Pyrroline-5-carboxylate. L-Glutamate 5-semialdehyde <=> (S)-1-Pyrroline-5-carboxylate + H2O (R03314). Non-enzymatic.
(4) (S)-1-Pyrroline-5-carboxylate => L-Proline. L-Proline + NADP+ <=> (S)-1-Pyrroline-5-carboxylate + NADPH + H+ (R01251, EC 1.5.1.2). Catalysed by pyrroline-5-carboxylate reductase: PYCR3 (125924337), PYCR2 (125925851), PYCR1 (125926235).

Cysteine biosynthesis, homocysteine + serine => cysteine (module M00338, complete in this genome):
(1) L-Serine + L-Homocysteine => L-Cystathionine. L-Serine + L-Homocysteine <=> L-Cystathionine + H2O (R01290, EC 4.2.1.22). Catalysed by cystathionine beta-synthase: CBS (125920688).
(2) L-Cystathionine => L-Cysteine. L-Cystathionine + H2O <=> L-Cysteine + Ammonia + 2-Oxobutanoate (R01001, EC 4.4.1.1). Catalysed by cystathionine gamma-lyase: CTH (125912516).

Further reactions:
3-Methyl-2-oxobutanoic acid <=> L-Valine. L-Valine + 2-Oxoglutarate <=> 3-Methyl-2-oxobutanoic acid + L-Glutamate (R01214, EC 2.6.1.42). Catalysed by branched-chain amino acid aminotransferase: BCAT2 (125915209), BCAT1 (125918901).
(S)-3-Methyl-2-oxopentanoic acid <=> L-Isoleucine. L-Isoleucine + 2-Oxoglutarate <=> (S)-3-Methyl-2-oxopentanoic acid + L-Glutamate (R02199, EC 2.6.1.42). Catalysed by branched-chain amino acid aminotransferase: BCAT2, BCAT1.
L-Homocysteine => L-Methionine. 5-Methyltetrahydrofolate + L-Homocysteine <=> Tetrahydrofolate + L-Methionine (R00946, EC 2.1.1.13). Catalysed by 5-methyltetrahydrofolate--homocysteine methyltransferase: MTR (125933230).
L-Glutamate => N-Acetyl-L-glutamate. Acetyl-CoA + L-Glutamate <=> CoA + N-Acetyl-L-glutamate (R00259, EC 2.3.1.1). Catalysed by N-acetylglutamate synthase: NAGS (125926615).
L-Threonine => 2-Oxobutanoate. L-Threonine <=> 2-Oxobutanoate + Ammonia (R00996, EC 4.3.1.19). Catalysed by L-serine/L-threonine ammonia-lyase: SDSL (125914157), SDS (125914159).
L-Methionine => S-Adenosyl-L-methionine. Orthophosphate + Diphosphate + S-Adenosyl-L-methionine <=> ATP + L-Methionine + H2O (R00177, EC 2.5.1.6). Catalysed by S-adenosylmethionine synthetase: MAT1A (125932756), MAT2B (125934450), MAT2A (125937402).
N-Acetylornithine => L-Ornithine. N-Acetylornithine + H2O <=> Acetate + L-Ornithine (R00669, EC 3.5.1.14). Catalysed by aminoacylase: ACY1 (125929428).
D-Fructose 6-phosphate <=> D-Fructose 1,6-bisphosphate. ATP + D-Fructose 6-phosphate <=> ADP + D-Fructose 1,6-bisphosphate (R00756, EC 2.7.1.11). Catalysed by 6-phosphofructokinase 1: PFKP (125918508), PFKM (125920192), PFKL (125920667).
D-Fructose 1,6-bisphosphate <=> D-Glyceraldehyde 3-phosphate. D-Fructose 1,6-bisphosphate <=> Glycerone phosphate + D-Glyceraldehyde 3-phosphate (R01068, EC 4.1.2.13). Catalysed by fructose-bisphosphate aldolase, class I: ALDOB (125926153), ALDOC (125926835), ALDOA (125928032).
Phenylpyruvate => L-Phenylalanine. L-Phenylalanine + 2-Oxoglutarate <=> Phenylpyruvate + L-Glutamate (R00694, EC 2.6.1.1). Catalysed by aspartate aminotransferase, cytoplasmic: GOT1L1 (125923270), GOT1 (125932867); aspartate aminotransferase, mitochondrial: GOT2 (125915105).
3-(4-Hydroxyphenyl)pyruvate => L-Tyrosine. L-Tyrosine + 2-Oxoglutarate <=> 3-(4-Hydroxyphenyl)pyruvate + L-Glutamate (R00734, EC 2.6.1.1). Catalysed by aspartate aminotransferase, cytoplasmic: GOT1L1, GOT1; aspartate aminotransferase, mitochondrial: GOT2.
D-Ribose 5-phosphate => 5-Phospho-alpha-D-ribose 1-diphosphate. ATP + D-Ribose 5-phosphate <=> AMP + 5-Phospho-alpha-D-ribose 1-diphosphate (R01049, EC 2.7.6.1). Catalysed by ribose-phosphate pyrophosphokinase: PRPS1L1 (125930824), PRPS2 (125931477), PRPS1 (125932232).
Pyruvate => Oxaloacetate. ATP + Pyruvate + HCO3- <=> ADP + Orthophosphate + Oxaloacetate (R00344, EC 6.4.1.1). Catalysed by pyruvate carboxylase: PC (125911661).
L-Aspartate <=> Oxaloacetate. L-Aspartate + 2-Oxoglutarate <=> Oxaloacetate + L-Glutamate (R00355, EC 2.6.1.1). Catalysed by aspartate aminotransferase, cytoplasmic: GOT1L1, GOT1; aspartate aminotransferase, mitochondrial: GOT2.
L-Aspartate => L-Asparagine. ATP + L-Aspartate + L-Glutamine + H2O <=> AMP + Diphosphate + L-Asparagine + L-Glutamate (R00578, EC 6.3.5.4). Catalysed by asparagine synthase (glutamine-hydrolysing): 125923409, ASNS (125929931).
L-Glutamate => L-Glutamine. ATP + L-Glutamate + Ammonia <=> ADP + Orthophosphate + L-Glutamine (R00253, EC 6.3.1.2). Catalysed by glutamine synthetase: 125924239, GLUL (125925251).
L-Threonine <=> Glycine. L-Threonine <=> Glycine + Acetaldehyde (R00751, EC 4.1.2.48). Catalysed by threonine aldolase: 125926303.
Glycine <=> L-Serine. 5,10-Methylenetetrahydrofolate + Glycine + H2O <=> Tetrahydrofolate + L-Serine (R00945, EC 2.1.2.1). Catalysed by glycine hydroxymethyltransferase: SHMT2 (125919234), SHMT1 (125926949).
L-Serine => Pyruvate. L-Serine <=> Pyruvate + Ammonia (R00220, EC 4.3.1.17, 4.3.1.19). Catalysed by L-serine/L-threonine ammonia-lyase: SDSL, SDS.
2-Oxoglutarate <=> L-Glutamate. L-Alanine + 2-Oxoglutarate <=> Pyruvate + L-Glutamate (R00258, EC 2.6.1.2). Catalysed by alanine transaminase: GPT2 (125915216), GPT (125924289).
(S)-1-Pyrroline-5-carboxylate => L-Proline. L-Proline + NAD+ <=> (S)-1-Pyrroline-5-carboxylate + NADH + H+ (R01248, EC 1.5.1.2). Catalysed by pyrroline-5-carboxylate reductase: PYCR3, PYCR2, PYCR1.
L-Phenylalanine => L-Tyrosine. Tetrahydrobiopterin + L-Phenylalanine + Oxygen <=> Dihydrobiopterin + L-Tyrosine + H2O (R01795, EC 1.14.16.1). Catalysed by phenylalanine-4-hydroxylase: 125917322, 125918207.
L-Leucine <=> 4-Methyl-2-oxopentanoate. L-Leucine + 2-Oxoglutarate <=> 4-Methyl-2-oxopentanoate + L-Glutamate (R01090, EC 2.6.1.42). Catalysed by branched-chain amino acid aminotransferase: BCAT2, BCAT1.

Modules complete in this genome:
Serine biosynthesis, glycerate-3P => serine (M00020)
Urea cycle (M00029)
Cysteine biosynthesis, homocysteine + serine => cysteine (M00338)
Citrate cycle, first carbon oxidation, oxaloacetate => 2-oxoglutarate (M00010)
Glycolysis, core module involving three-carbon compounds (M00002)
PRPP biosynthesis, ribose-5P => PRPP (M00005)
Pentose phosphate pathway, non-oxidative phase, fructose-6P => ribose-5P (M00007)
Proline biosynthesis, glutamate => proline (M00015)
Arginine biosynthesis, ornithine => arginine (M00844)
